AGORA2 Salmonella enterica subsp enterica serovar Muenchen str 2009K 0951: Valine, leucine, and isoleucine metabolism
Organism: Salmonella enterica subsp enterica serovar Muenchen str 2009K 0951
36 reactions and 41 genes.

- 2 isobutyryl-CoA(4-) + O2 => 2 2-Methylprop-2-enoyl-CoA + 2 H2O in the cytosol. acyl-CoA dehydrogenase (Isobutiryl-CoA) (EC 1.3.8.1), encoded by L097_RS08890.
- FAD + isobutyryl-CoA(4-) <=> 2-Methylprop-2-enoyl-CoA + FADH2 in the cytosol. 2-Methylpropanoyl-coa[c]:(acceptor) 2,3-oxidoreductase (EC 1.3.8.1, 1.3.8.7, 1.3.99.12), encoded by L097_RS18250.
- L-leucine <=> (3R)-beta-Leucine in the cytosol. (2S)-alpha-Leucine 2,3-aminomutase, encoded by WP_000367601.1 or L097_RS19485.
- (R)-2,3-Dihydroxy-3-methylbutanoate => 3-methyl-2-oxobutanoate + H2O in the cytosol. dihydroxy-acid dehydratase (2,3-dihydroxy-3-methylbutanoate) (EC 4.2.1.9), encoded by 1328333.3.1371.peg or 1328333.3.2563.peg.
- 3-Carboxy-3-hydroxy-4-methylpentanoate + CoA + H+ <=> 3-methyl-2-oxobutanoate + Acetyl-CoA + H2O in the cytosol. 3-methyl-2-oxobutanoate synthase (EC 2.3.3.13, 4.1.3.12), encoded by 1328333.3.3498.peg.
- 2-Oxoglutarate + L-valine <=> 3-methyl-2-oxobutanoate + L-glutamate in the cytosol. Valine Transaminase (EC 2.6.1.42, 2.6.1.6), encoded by 1328333.3.2564_18.peg.
- Pyruvate + L-valine <=> 3-methyl-2-oxobutanoate + L-alanine in the cytosol. Valine-pyruvate aminotransferase, reversible (EC 2.6.1.66), encoded by 1328333.3.1517.peg.
- 2-Oxoglutarate + L-isoleucine <=> 3-methyl-2-oxopentanoate + L-glutamate in the cytosol. Isoleucine Transaminase (EC 2.6.1.42), encoded by 1328333.3.2564_18.peg.
- 3-methyl-2-oxopentanoate + CoA + NAD+ => 2-methylbutanoyl-CoA(4-) + CO2 + NADH in the cytosol. 2-oxoisovalerate dehydrogenase (acylating; 3-methyl-2-oxopentanoate) (EC 1.2.1.25), no gene assigned.
- 2-methylbutanoyl-CoA(4-) + FAD <=> 2-methylcrotonoyl-CoA(4-) + FADH2 in the cytosol. (S)-2-methylbutanoyl-coa[c]:acceptor 2,3-oxidoreductase (EC 1.3.8.1, 1.3.8.7, 1.3.99.12), encoded by L097_RS18250.
- 2 2-methylbutanoyl-CoA(4-) + O2 => 2 2-methylcrotonoyl-CoA(4-) + 2 H2O in the cytosol. (S)-2-methylbutanoyl-CoA:oxygen 2,3-oxidoreductase (EC 1.3.8.1), encoded by L097_RS08890.
- 2-Oxoglutarate + L-leucine <=> 4-methyl-2-oxopentanoate + L-glutamate in the cytosol. Leucine Transaminase (EC 2.6.1.42, 2.6.1.6, 2.6.1.67), encoded by 1328333.3.2564_18.peg.
- 4-methyl-2-oxopentanoate + CoA + NAD+ <=> CO2 + Isovaleryl-CoA + NADH in the cytosol. 2-oxoisovalerate dehydrogenase (acylating; 4-methyl-2-oxopentaoate) (EC 1.2.1.25), no gene assigned.
- 3-hydroxy-2-methylpropanoate + NAD+ => 2-methyl-3-oxopropanoate + H+ + NADH in the cytosol. 3 hydroxyisobutyrate dehydrogenase (EC 1.1.1.31), encoded by L097_RS20150 or L097_RS12100.
- 2-methyl-3-oxopropanoate + CoA + NAD+ => CO2 + NADH + Propanoyl-CoA in the cytosol. methylmalonate-semialdehyde dehydrogenase (EC 1.2.1.27), encoded by L097_RS10815.
- D-erythro-3-Methylmalate + NAD+ => 2-Oxobutanoate + CO2 + NADH in the cytosol. (2R,3S)-3-methylmalate:NAD+ oxidoreductase, encoded by 1328333.3.3497.peg.
- 2-Oxobutanoate + Hydroxy ethyl Thiamin diphosphate <=> (S)-2-Aceto-2-hydroxybutanoate + Thiamine diphosphate in the cytosol. (S)-2-Aceto-2-hydroxybutanoate pyruvate-lyase (carboxylating) (EC 2.2.1.6), encoded by 1328333.3.17_6.peg or 1328333.3.18_7.peg or 1328333.3.2565_7.peg or 1328333.3.2566_6.peg or 1328333.3.3501_6.peg or 1328333.3.3502_7.peg.
- (S)-2-Aceto-2-hydroxybutanoate <=> (R)-3-Hydroxy-3-methyl-2-oxopentanoate in the cytosol. (S)-2-Aceto-2-hydroxybutanoate isomerase (EC 1.1.1.86, 5.4.99.3), encoded by (L097_RS12445 or WP_020437559.1) or (L097_RS12445 or WP_020437559.1).
- (R)-2,3-Dihydroxy-3-methylpentanoate + NADP+ <=> (R)-3-Hydroxy-3-methyl-2-oxopentanoate + H+ + NADPH in the cytosol. (R)-2,3-Dihydroxy-3-methylpentanoate:NADP+ oxidoreductase (EC 1.1.1.86), encoded by (WP_020437559.1 or L097_RS12445) or (L097_RS12445 or WP_020437559.1).
- (S)-2-Aceto-2-hydroxybutanoate + H+ + NADPH <=> (R)-2,3-Dihydroxy-3-methylpentanoate + NADP+ in the cytosol. ketol-acid reductoisomerase (2-Acetolactate) (EC 1.1.1.86), encoded by 1328333.3.2558.peg.
- (R)-2,3-Dihydroxy-3-methylpentanoate => 3-methyl-2-oxopentanoate + H2O in the cytosol. Dihydroxy-acid dehydratase (2,3-dihydroxy-3-methylpentanoate) (EC 4.2.1.9), encoded by 1328333.3.1371.peg or 1328333.3.2563.peg.
- H+ + Pyruvate + Thiamine diphosphate => CO2 + Hydroxy ethyl Thiamin diphosphate in the cytosol. pyruvatethiamin diphosphate acetaldehydetransferase (EC 2.2.1.6), encoded by L097_RS20245 or ((L097_RS17205 or L097_RS12480 or L097_RS00090 or WP_001563086.1) and (L097_RS12485 or L097_RS00085 or L097_RS17200)) or L097_RS17385 or WP_000168439.1 or L097_RS20245.
- (S)-2-Acetolactate + Thiamine diphosphate <=> Hydroxy ethyl Thiamin diphosphate + Pyruvate in the cytosol. 2-Acetolactate pyruvate-lyase (carboxylating) (EC 2.2.1.6), encoded by 1328333.3.17_6.peg or 1328333.3.18_7.peg or 1328333.3.2565_7.peg or 1328333.3.2566_6.peg or 1328333.3.3501_6.peg or 1328333.3.3502_7.peg.
- H+ + 2 Pyruvate => (S)-2-Acetolactate + CO2 in the cytosol. acetolactate synthase (EC 2.2.1.6), encoded by WP_000168439.1.
- (S)-2-Acetolactate <=> 2-Oxo-3-hydroxyisovalerate in the cytosol. (S)-2-Acetolactate isomerase (EC 5.4.99.3, 1.1.1.86), encoded by 1328333.3.2558.peg.
- (R)-2,3-Dihydroxy-3-methylbutanoate + NADP+ <=> 2-Oxo-3-hydroxyisovalerate + H+ + NADPH in the cytosol. ketol-acid reductoisomerase (2,3-dihydroxy-3-methylbutanoate) (EC 1.1.1.86), encoded by 1328333.3.2558.peg.
- (R)-2,3-Dihydroxy-3-methylbutanoate + NADP+ <=> (S)-2-Acetolactate + H+ + NADPH in the cytosol. ketol-acid reductoisomerase (2,3-dihydroxy-3-methylbutanoate) (EC 1.1.1.86), encoded by 1328333.3.2558.peg.
- S-Acetyldihydrolipoamide + Thiamine diphosphate => Hydroxy ethyl Thiamin diphosphate + lipoamide in the cytosol. Lipoamide synthase (EC 1.2.4.1), encoded by L097_RS17385.
- 3-Carboxy-2-hydroxy-4-methylpentanoate + NAD+ <=> 3-Carboxy-4-methyl-2-oxopentanoate + H+ + NADH in the cytosol. 3-isopropylmalate dehydrogenase (EC 1.1.1.85), encoded by 1328333.3.3497.peg.
- 3-Carboxy-4-methyl-2-oxopentanoate + H+ => 4-methyl-2-oxopentanoate + CO2 in the cytosol. 2-Oxo-4-methyl-3-carboxypentanoate decarboxylation (EC 1.1.1.85), no gene assigned.
- 3-Carboxy-2-hydroxy-4-methylpentanoate <=> 2-Isopropylmaleate + H2O in the cytosol. 3-isopropylmalate dehydratase (EC 4.2.1.33), encoded by 1328333.3.1848_15.peg or 1328333.3.1849_16.peg or 1328333.3.3495_16.peg or 1328333.3.3496_15.peg.
- 2-Isopropylmaleate + H2O <=> 3-Carboxy-3-hydroxy-4-methylpentanoate in the cytosol. 2-isopropylmalate hydratase (EC 4.2.1.33), encoded by 1328333.3.1848_15.peg or 1328333.3.1849_16.peg or 1328333.3.3495_16.peg or 1328333.3.3496_15.peg.
- 2-methylacetoacetyl-CoA(4-) + CoA => Acetyl-CoA + Propanoyl-CoA in the cytosol. 2-Methylacetyl-CoA thiolase (EC 2.3.1.16), encoded by L097_RS12105 or WP_000438778.1 or L097_RS20155 or WP_001248121.1.
- L-erythro-3-Methylmalyl-CoA <=> H2O + H+ + Mesaconyl-CoA in the cytosol. (2R,3S)-2-methylmalyl-CoA hydro-lyase (2-methylfumaryl-CoA-forming), encoded by L097_RS12100 or L097_RS20150.
- CoA + NAD+ + Propanal => H+ + NADH + Propanoyl-CoA in the cytosol. methylmalonate-semialdehyde dehydrogenase (propanol) (EC 1.2.1.27), encoded by L097_RS21405.
- CoA + 3-oxopropanoate + NAD+ => Acetyl-CoA + CO2 + NADH in the cytosol. methylmalonate-semialdehyde dehydrogenase (malonic semialdehyde) (EC 1.2.1.27), encoded by L097_RS10815.